AGORA2 Staphylococcus aureus M1093: Pyruvate metabolism
Organism: Staphylococcus aureus M1093
22 reactions and 26 genes.

- Aminoacetaldehyde + H2O + NAD+ ⇌ Glycine + 2 H+ + NADH in the cytosol. aldehyde dehydrogenase (aminoacetaldehyde, nad[c]) (EC 1.2.1.3), encoded by U5O_RS12130 or U5O_RS12720. MetaNetX MNXR27865.
- (R)-Acetoin + NAD+ → Diacetyl + H+ + NADH in the cytosol. acetoin dehydrogenase (EC 1.1.1.5), encoded by U5O_RS17640 or U5O_RS16195. MetaNetX MNXR15024.
- CO2 + NADH + Succinyl-CoA → 2-Oxoglutarate + CoA + NAD+ in the cytosol. 2-Oxogluterate synthase (EC 1.2.4.2, 1.8.1.4, 2.3.1.61), encoded by U5O_RS09530 or U5O_RS09525. MetaNetX MNXR595.
- D-Glyceraldehyde + H+ + NADH ⇌ Glycerol + NAD+ in the cytosol. alcohol dehydrogenase (glycerol) (EC 1.1.1.1), encoded by U5O_RS05550 or U5O_RS16305. MetaNetX MNXR68334.
- glycerone + Phosphoenolpyruvate → Dihydroxyacetone phosphate + Pyruvate in the cytosol. Dihydroxyacetone phosphotransferase (EC 2.7.1.121), encoded by U5O_RS05775 or U5O_RS05775 or U5O_RS05770 or U5O_RS05765. MetaNetX MNXR1539.
- D-lactate + NAD+ ⇌ H+ + NADH + Pyruvate in the cytosol. D-Lactate Dehydrogenase (EC 1.1.1.28), encoded by U5O_RS14680 or U5O_RS14860. Rhea 16372; KEGG R00704; MetaNetX MNXR101037.
- CoA + Pyruvate → Acetyl-CoA + Formate in the cytosol. pyruvate formate lyase (EC 2.3.1.54), encoded by U5O_RS16685 or U5O_RS16690. MetaNetX MNXR4175.
- Acetaldehyde + CoA + NAD+ ⇌ Acetyl-CoA + H+ + NADH in the cytosol. acetaldehyde dehydrogenase (acetylating) (EC 1.2.1.10), encoded by U5O_RS16305. MetaNetX MNXR353.
- Acetyl-CoA + Carboxybiotin-carboxyl-carrier protein → Holocarboxylase (biotin covalent bound to Lys residue of apoC) + Malonyl-CoA in the cytosol. Acetyl-CoA:carbon-dioxide ligase (ADP-forming) (EC 6.4.1.2), encoded by U5O_RS10920 and U5O_RS10925. MetaNetX MNXR48676.
- Acetyl-CoA + phosphate ⇌ Acetyl phosphate + CoA in the cytosol. phosphotransacetylase (EC 2.3.1.8), encoded by U5O_RS05465. MetaNetX MNXR4502.
- Acetate + ATP ⇌ Acetyl phosphate + ADP in the cytosol. acetate kinase (EC 2.7.2.1), no gene assigned. MetaNetX MNXR390.
- Acetyl phosphate + H2O → Acetate + H+ + phosphate in the cytosol. acylphosphatase (2) (EC 3.6.1.7), encoded by U5O_RS09485. MetaNetX MNXR461.
- H2O + Pyruvate + Ubiquinone-8 → Acetate + CO2 + Ubiquinol-8 in the cytosol. pyruvate oxidase (EC 1.2.2.2), encoded by U5O_RS14760 or U5O_RS14760. MetaNetX MNXR55841.
- H+ + Pyruvate → Acetaldehyde + CO2 in the cytosol. pyruvate decarboxylase (EC 4.1.1.1), encoded by U5O_RS16500. MetaNetX MNXR4550.
- H2O + (R)-S-lactoylglutathionate(1-) → Reduced glutathione + H+ + D-lactate in the cytosol. Hydroxyacylglutathione Hydrolase (EC 3.1.2.6), encoded by U5O_RS10150. Rhea 25248; KEGG R01736; MetaNetX MNXR100353.
- 2 Ferricytochrome c + D-lactate → 2 Ferrocytochrome C + 2 H+ + Pyruvate in the cytosol. D-Lactate dehydrogenase irreversible (EC 1.1.2.4, 1.1.2.5), encoded by U5O_RS14680 or U5O_RS14860. MetaNetX MNXR68632.
- D-lactate + Ubiquinone-8 → Pyruvate + Ubiquinol-8 in the cytosol. D-lactate dehydrogenase (EC 1.1.2.4), encoded by U5O_RS14860 or U5O_RS14680. MetaNetX MNXR69308.
- H2O + (S)-lactaldehyde + NAD+ → 2 H+ + L-lactate + NADH in the cytosol. Lactaldehyde Dehydrogenase (EC 1.2.1.22), encoded by U5O_RS16400. Rhea 14280; KEGG R01446; MetaNetX MNXR101018.
- 2 Ferricytochrome c + L-lactate → 2 Ferrocytochrome C + 2 H+ + Pyruvate in the cytosol. L-Lactate dehydrogenase, irreversible, encoded by U5O_RS15075 or U5O_RS16760.
- L-lactate + Ubiquinone-8 → Pyruvate + Ubiquinol-8 in the cytosol. L-Lactate dehydrogenase (ubiquinone) (EC 1.1.2.3), encoded by U5O_RS16760 or U5O_RS15075. MetaNetX MNXR55668.
- L-lactate + Menaquinone 8 → Menaquinol 8 + Pyruvate in the cytosol. L-Lactate dehydrogenase (menaquinone) (EC 1.1.2.3), encoded by U5O_RS15075 or U5O_RS16760. MetaNetX MNXR69304.
- L-malate + NADP+ → CO2 + NADPH + Pyruvate in the cytosol. Malic Enzyme (NADP) (EC 1.1.1.40), encoded by U5O_RS10930. Rhea 18256; KEGG R00216; MetaNetX MNXR101443.